A KEGG organism pathway
Organism: Paenibacillus sp. IHB B 3084 (Prokaryotes > Bacteria > Bacilli > Paenibacillus)
Genes are placed on KEGG's reference pathway by orthology. The organism may not use every step.

Reactions:
* 3-Oxopropanoate => Acetyl-CoA. 3-Oxopropanoate + CoA + NAD+ <=> Acetyl-CoA + CO2 + NADH + H+ (R00705, EC 1.2.1.18, 1.2.1.27). Catalysed by malonate-semialdehyde dehydrogenase (acetylating) / methylmalonate-semialdehyde dehydrogenase: ASL14_05190.
* 3-Oxopropanoate => Acetyl-CoA. 3-Oxopropanoate + CoA + NADP+ <=> Acetyl-CoA + CO2 + NADPH + H+ (R00706, EC 1.2.1.18). Catalysed by malonate-semialdehyde dehydrogenase (acetylating) / methylmalonate-semialdehyde dehydrogenase: ASL14_05190.
* Oxaloacetate + Propanoyl-CoA <=> 2-Methylcitrate. 2-Methylcitrate + CoA <=> Propanoyl-CoA + Oxaloacetate + H2O (R00931, EC 2.3.3.5). Catalysed by 2-methylcitrate synthase: ASL14_03085.
* (Z)-But-2-ene-1,2,3-tricarboxylate <=> (2S,3R)-3-Hydroxybutane-1,2,3-tricarboxylate. (2S,3R)-3-Hydroxybutane-1,2,3-tricarboxylate <=> (Z)-But-2-ene-1,2,3-tricarboxylate + H2O (R04425, EC 4.2.1.99). Catalysed by aconitate hydratase A / 2-methylisocitrate dehydratase: ASL14_08120.
* Propanoyl-CoA => 2-Oxobutanoate. 2 Oxidized ferredoxin + 2-Oxobutanoate + CoA <=> 2 Reduced ferredoxin + Propanoyl-CoA + CO2 + 2 H+ (R01199, EC 1.2.7.1). Catalysed by pyruvate ferredoxin oxidoreductase alpha subunit: ASL14_23065; pyruvate ferredoxin oxidoreductase gamma subunit: ASL14_23060.
* Propanoyl phosphate <=> Propanoyl-CoA. Propanoyl-CoA + Orthophosphate <=> Propanoyl phosphate + CoA (R00921, EC 2.3.1.8). Catalysed by putative phosphotransacetylase: ASL14_00995.
* Thiamin diphosphate + 2-Oxobutanoate => 2-(alpha-Hydroxypropyl)thiamine diphosphate. 2-Oxobutanoate + Thiamin diphosphate <=> 2-(alpha-Hydroxypropyl)thiamine diphosphate + CO2 (R10996, EC 1.2.4.4). Catalysed by 2-oxoisovalerate dehydrogenase E1 component subunit beta: ASL14_22935.
* 2-(alpha-Hydroxypropyl)thiamine diphosphate + Enzyme N6-(lipoyl)lysine <=> Enzyme N6-(S-propyldihydrolipoyl)lysine + Thiamin diphosphate (R10997, EC 1.2.4.4). Catalysed by 2-oxoisovalerate dehydrogenase E1 component subunit beta: ASL14_22935.
* Enzyme N6-(S-propyldihydrolipoyl)lysine => Enzyme N6-(dihydrolipoyl)lysine + Propanoyl-CoA. Propanoyl-CoA + Enzyme N6-(dihydrolipoyl)lysine <=> CoA + Enzyme N6-(S-propyldihydrolipoyl)lysine (R10998, EC 2.3.1.168). Catalysed by 2-oxoisovalerate dehydrogenase E2 component (dihydrolipoyl transacylase): ASL14_22940.
* Enzyme N6-(dihydrolipoyl)lysine => Enzyme N6-(lipoyl)lysine. Enzyme N6-(dihydrolipoyl)lysine + NAD+ <=> Enzyme N6-(lipoyl)lysine + NADH + H+ (R07618, EC 1.8.1.4). Catalysed by dihydrolipoyl dehydrogenase: ASL14_02910, ASL14_22925, ASL14_25920.
* Propanoate <=> Propanoyl phosphate. ATP + Propanoate <=> ADP + Propanoyl phosphate (R01353, EC 2.7.2.1). Catalysed by acetate kinase: ASL14_23555.
* Propenoyl-CoA => Propanoyl-CoA. Propanoyl-CoA + NADP+ <=> Propenoyl-CoA + NADPH + H+ (R00919, EC 1.3.1.-). Catalysed by acrylyl-CoA reductase (NADPH): ASL14_13615.
* Acetyl-CoA => Malonyl-CoA. ATP + Acetyl-CoA + HCO3- <=> ADP + Orthophosphate + Malonyl-CoA (R00742, EC 6.4.1.2). Catalysed by acetyl-CoA carboxylase, biotin carboxylase subunit: ASL14_22820; acetyl-CoA carboxylase carboxyl transferase subunit alpha: ASL14_03140; acetyl-CoA carboxylase carboxyl transferase subunit beta: ASL14_03145; acetyl-CoA carboxylase biotin carboxyl carrier protein: ASL14_22815.
* (S)-Methylmalonate semialdehyde => Propanoyl-CoA. (S)-Methylmalonate semialdehyde + CoA + NAD+ <=> Propanoyl-CoA + CO2 + NADH + H+ (R00935, EC 1.2.1.27). Catalysed by malonate-semialdehyde dehydrogenase (acetylating) / methylmalonate-semialdehyde dehydrogenase: ASL14_05190.
* Succinate <=> Succinyl-CoA. ATP + Succinate + CoA <=> ADP + Orthophosphate + Succinyl-CoA (R00405, EC 6.2.1.5). Catalysed by succinyl-CoA synthetase alpha subunit: ASL14_01460; succinyl-CoA synthetase beta subunit: sucC (ASL14_01465).
* 2-Hydroxybutanoic acid <=> 2-Oxobutanoate. 2-Hydroxybutanoic acid + NAD+ <=> 2-Oxobutanoate + NADH + H+ (R01000, EC 1.1.1.27). Catalysed by L-lactate dehydrogenase: ldh (ASL14_09580), ASL14_25085.
* Glycerone phosphate => Methylglyoxal. Glycerone phosphate <=> Methylglyoxal + Orthophosphate (R01016, EC 4.2.3.3). Catalysed by methylglyoxal synthase: ASL14_23470.
* Hydroxyacetone => Propane-1,2-diol. Propane-1,2-diol + NAD+ <=> Hydroxyacetone + NADH + H+ (R10717, EC 1.1.1.6). Catalysed by glycerol dehydrogenase: ASL14_21930, ASL14_25140.
* (S)-Lactaldehyde <=> Methylglyoxal. (S)-Lactaldehyde + NADP+ <=> Methylglyoxal + NADPH + H+ (R02260, EC 1.1.1.283). Catalysed by methylglyoxal/glyoxal reductase: ASL14_07815, ASL14_10440.
* (S)-Lactaldehyde <=> Methylglyoxal. (S)-Lactaldehyde + NAD+ <=> Methylglyoxal + NADH + H+ (R10715, EC 1.1.1.6). Catalysed by glycerol dehydrogenase: ASL14_21930, ASL14_25140.

Compounds on the reference map, across all species:
Acetyl-CoA; Succinate; Thiamin diphosphate; Malonyl-CoA; Succinyl-CoA; beta-Alanine; Propanoyl-CoA; 2-Oxobutanoate; Glycerone phosphate; Propanoate; (S)-Lactate; 3-Oxopropanoate; (S)-Lactaldehyde; Propanal; Acrylic acid; Methylglyoxal; Propane-1,2-diol; (S)-Methylmalonyl-CoA; Propynoate; Lactoyl-CoA; Propenoyl-CoA; 3-Hydroxypropanoate; (R)-Methylmalonyl-CoA; Methylmalonate; 2-Methylcitrate; beta-Alanyl-CoA; Propanoyl phosphate; (Z)-But-2-ene-1,2,3-tricarboxylate; (2S,3R)-3-Hydroxybutane-1,2,3-tricarboxylate; Hydroxyacetone; 3-Hydroxypropionyl-CoA; Propane-1-ol; Propionyladenylate; 2-Hydroxybutanoic acid; 3-Oxopropionyl-CoA; (S)-Methylmalonate semialdehyde; Enzyme N6-(lipoyl)lysine; Enzyme N6-(dihydrolipoyl)lysine; 2-(alpha-Hydroxypropyl)thiamine diphosphate; Enzyme N6-(S-propyldihydrolipoyl)lysine; 2-Methyl-trans-aconitate

This pathway is Propanoate metabolism - Paenibacillus sp. IHB B 3084.
KEGG pathway paih00640
Class: Metabolism > Carbohydrate metabolism

Related pathways:
* Glycolysis / Gluconeogenesis; Citrate cycle (TCA cycle); Glycine, serine and threonine metabolism; Cysteine and methionine metabolism; Valine, leucine and isoleucine degradation; beta-Alanine metabolism; Pyruvate metabolism; C5-Branched dibasic acid metabolism; Pantothenate and CoA biosynthesis
